Carbohydrates and related molecules in an organism or community that the file does not name
Subsystem of Model Exported from COBRA Toolbox (egreen18/LrGG_GEM), a genome-scale metabolic model of an organism or community that the file does not name. It holds 12 reactions and 12 genes.
The model file names no subsystems; reactions are grouped by the subsystem or pathway that their identifiers have in BiGG, VMH, KEGG or MetaCyc, so a group may be only a fragment of its pathway.

1. Aldehyde dehydrogenase  aminoacetaldehyde  NAD (ALDD31_1)
   H2O + NAD+ + Aminoacetaldehyde => H+ + NADH + Glycine  (cytosol)

2. Arabinose reductase (ARABRr), EC 1.1.1.2, 1.1.1.21
   H+ + NADPH + L-Arabinose <=> NADP+ + L Arabinitol  (cytosol)
   Genes: COBRAProtein94

3. Beta glucosidase  cellobiose (BG_CELLB), EC 3.2.1.21, 3.2.1.74
   H2O + Cellobiose => 2 D-Glucose  (extracellular space)
   Genes: COBRAProtein128

4. Beta glucosidase  methyl alpha D glucoside (BG_MADG), EC 3.2.1.21
   H2O + Alpha Methyl D glucoside => D-Glucose + Methanol  (extracellular space)
   Genes: COBRAProtein128

5. Beta glucosidase (BG_MBDG), EC 3.2.1.21
   H2O + Beta Methylglucoside => D-Glucose + Methanol  (extracellular space)
   Genes: COBRAProtein128

6. Glyoxalate carboligase (GLXCBL), EC 4.1.1.47
   H+ + 2 Glyoxylate => CO2 + 2 Hydroxy 3 oxopropanoate  (cytosol)
   Genes: COBRAProtein337

7. 2 hydroxy 3 oxopropionate reductase  NAD (HOXPRx), EC 1.1.1, 1.1.1.60
   NAD+ + (R)-Glycerate <=> H+ + NADH + 2 Hydroxy 3 oxopropanoate  (cytosol)
   Genes: COBRAProtein382

8. Gluconokinase (GNKr), EC 2.7.1.12
   ATP + D Gluconate => ADP + H+ + 6-Phospho-D-gluconate  (cytosol)
   Genes: COBRAProtein359

9. Inositol catabolic reactions  lumped (INSCR)
   ATP + 2-Inosose => ADP + 2 H+ + Malonate semialdehyde + Dihydroxyacetone phosphate  (cytosol)
   Genes: COBRAProtein406 and COBRAProtein407 and COBRAProtein408 and COBRAProtein247

10. Maltodextrin glucosidase  dextrin (MLTG6)
   2 H2O + Dextrin => 2 D-Glucose  (cytosol)
   Genes: COBRAProtein427

11. B phosphoglucomutase (PGMT_B), EC 5.4.2.6
   Beta D glucose 6 phosphate <=> Beta D Glucose 1 phosphate  (cytosol)
   Genes: COBRAProtein537

12. Salicin 6 phosphate glucohydrolase (S6PG), EC 3.2.1.86
   H2O + Salicin 6-phosphate => 2 Hydroxymethyl phenol + D-Glucose 6-phosphate  (cytosol)
   Genes: COBRAProtein25